Others in Pseudomonas alcaliphila 34
Subsystem of AGORA 1.03 Pseudomonas alcaliphila 34, a genome-scale metabolic model of Pseudomonas alcaliphila 34. It holds 3 reactions and 9 genes.

1. Malonate decarboxylase
   Malonate + H+ => acetate + CO2  (cytosol)
   Genes: g.25866.CDS.1190 and g.25866.CDS.1167 and g.25866.CDS.1389 and g.25866.CDS.1067 and g.25866.CDS.1102 and g.25866.CDS.1643 and g.25866.CDS.1433

2. NADPH protein-disulfide oxidoreductase
   NADP+ + Protein dithiol <=> H+ + NADPH + Protein disulfide  (cytosol)
   Genes: g.25866.CDS.4128

3. Peptide-methionine thioredoxin-disulfide S-oxidoreductase
   H2O + Peptide-L-methionine + Oxidized thioredoxin <=> Peptide-L-methionine (R)-S-oxide + Reduced thioredoxin  (cytosol)
   Genes: g.25866.CDS.2596

Genes: g.25866.CDS.1190, g.25866.CDS.1167, g.25866.CDS.1389, g.25866.CDS.1067, g.25866.CDS.1102, g.25866.CDS.1643, g.25866.CDS.1433, g.25866.CDS.4128, g.25866.CDS.2596